One subsystem of Microcystis_aeruginosa_NIES-843_net_KBase_model (jackmeersman/ComputationalBiologyResearch), a genome-scale metabolic model of Microcystis aeruginosa: 20 reactions and 28 genes.
The model file names no subsystems; reactions are grouped by the subsystem or pathway that their identifiers have in BiGG, VMH, KEGG or MetaCyc, so a group may be only a fragment of its pathway.

reaction | equation | compartment | EC | gene rule | PMID
ATP:L-aspartate 4-phosphotransferase | ATP + L-Aspartate ⇌ ADP + 4-Phospho-L-aspartate | cytosol_0 | 2.7.2.4 | ((kb|g.1551.peg.3643)) or ((kb|g.1551.peg.1712)) | -
L-Aspartate-4-semialdehyde:NADP+ oxidoreductase (phosphorylating) | NADPH + H+ + 4-Phospho-L-aspartate → NADP + Phosphate + L-Aspartate4-semialdehyde | cytosol_0 | 1.2.1.11 | ((kb|g.1551.peg.5653)) or ((kb|g.1551.peg.5653)) | -
L-Homoserine:NAD+ oxidoreductase | NAD + L-Homoserine ⇌ NADH + H+ + L-Aspartate4-semialdehyde | cytosol_0 | 1.1.1.3 | ((kb|g.1551.peg.4074 or kb|g.1551.peg.3549)) or ((kb|g.1551.peg.3549 or kb|g.1551.peg.4074)) | -
L-Homoserine:NADP+ oxidoreductase | NADP + L-Homoserine ⇌ NADPH + H+ + L-Aspartate4-semialdehyde | cytosol_0 | 1.1.1.3 | ((kb|g.1551.peg.3549 or kb|g.1551.peg.4074)) or ((kb|g.1551.peg.3549 or kb|g.1551.peg.4074)) | -
glycine oxygen oxidoreductase deaminating | H2O + O2 + Glycine → NH3 + H2O2 + Glyoxalate | cytosol_0 | 1.4.3.19, 1.4.3.2, 1.4.3.3 | kb|g.1551.peg.363 | -
ATP:L-homoserine O-phosphotransferase | ATP + L-Homoserine ⇌ ADP + H+ + O-Phospho-L-homoserine | cytosol_0 | 2.7.1.39 | kb|g.1551.peg.45 or kb|g.1551.peg.732 | -
O phospho L homoserine phosphate lyase adding waterL threonine forming | H2O + O-Phospho-L-homoserine → Phosphate + L-Threonine | cytosol_0 | 4.2.3.1, 4.2.99.2 | kb|g.1551.peg.4478 or kb|g.1551.peg.611 | -
L threonine ammonia lyase 2 oxobutanoate forming | L-Threonine → NH3 + 2-Oxobutyrate | cytosol_0 | 4.3.1.19 | kb|g.1551.peg.1322 | -
L-Arginine:glycine amidinotransferase | Glycine + L-Arginine ⇌ Ornithine + Glycocyamine | cytosol_0 | 2.1.4.1 | kb|g.1551.peg.3763 | -
rxn12191 | NADP + Choline ⇌ NADPH + H+ + Betaine aldehyde | cytosol_0 | 1.1.1.-, 1.1.1.1 | kb|g.1551.peg.3176 or kb|g.1551.peg.3693 | -
choline dehydrogenase | NAD + Choline ⇌ NADH + H+ + Betaine aldehyde | cytosol_0 | 1.1.1.1 | kb|g.1551.peg.3176 or kb|g.1551.peg.3693 | -
Acetyl CoA glycine C acetyltransferase | Acetyl-CoA + Glycine ⇌ CoA + L-2-Amino-acetoacetate | cytosol_0 | 2.3.1.29 | kb|g.1551.peg.1120 | -
ATP:(R)-glycerate 3-phosphotransferase | Glycerate + ATP → ADP + H+ + 3-Phosphoglycerate | cytosol_0 | 2.7.1.31 | unknown gene | -
3-Phospho-D-glycerate:NAD+ 2-oxidoreductase | NAD + 3-Phosphoglycerate ⇌ NADH + H+ + 3-Phosphonooxypyruvate | cytosol_0 | 1.1.1.95 | kb|g.1551.peg.4913 or kb|g.1551.peg.2226 | -
dihydrolipoylprotein:NAD+ oxidoreductase | NAD + Dihydrolipolprotein ⇌ NADH + H+ + Lipoylprotein | cytosol_0 | 1.8.1.4 | ((kb|g.1551.peg.3228)) or ((kb|g.1551.peg.2124) and (kb|g.1551.peg.2943)) or ((kb|g.1551.peg.2124)) | -
glycine lipoylprotein oxidoreductase decarboxylating and acceptor aminomethylating | Glycine + H+ + Lipoylprotein → CO2 + S-Aminomethyldihydrolipoylprotein | cytosol_0 | 1.4.4.2 | kb|g.1551.peg.2943 | -
S aminomethyldihydrolipoylprotein 6S tetrahydrofolate aminomethyltransferase ammonia forming | Tetrahydrofolate + S-Aminomethyldihydrolipoylprotein → NH3 + 5-10-Methylenetetrahydrofolate + Dihydrolipolprotein | cytosol_0 | 2.1.2.10 | ((kb|g.1551.peg.2124) and (kb|g.1551.peg.4137)) or ((kb|g.1551.peg.5079)) | -
5,10-Methylenetetrahydrofolate:glycine hydroxymethyltransferase | H2O + Glycine + 5-10-Methylenetetrahydrofolate ⇌ L-Serine + Tetrahydrofolate | cytosol_0 | 2.1.2.1 | kb|g.1551.peg.2834 | -
L serine hydro lyase adding hydrogen sulfide L cysteine forming | L-Serine + H+ + H2S ⇌ H2O + L-Cysteine | cytosol_0 | 4.2.1.22 | kb|g.1551.peg.3109 | -
L serine hydro lyase adding 1 C indol 3 ylglycerol 3 phosphate L tryptophan and glyceraldehyde 3 phosphate forming | L-Serine + Indoleglycerol phosphate → H2O + L-Tryptophan + Glyceraldehyde3-phosphate | cytosol_0 | 4.2.1.20 | ((kb|g.1551.peg.804) and (kb|g.1551.peg.1715)) or ((kb|g.1551.peg.2228 or kb|g.1551.peg.1427)) | -

Subsystem: Glycine, serine and threonine metabolism